Nicotinate and nicotinamide metabolism in Staphylococcus aureus subsp. aureus JH9
Subsystem of 359786.13 (emmamglass/PATHGENN), a genome-scale metabolic model of Staphylococcus aureus subsp. aureus JH9. It holds 14 reactions and 17 genes.
The model file names no subsystems; reactions are grouped by the subsystem or pathway that their identifiers have in BiGG, VMH, KEGG or MetaCyc, so a group may be only a fragment of its pathway.
Gene identifiers with a prefix, such as saga:M5M_19155, appear to be sequence matches in KEGG and can belong to other species.

- Iminoaspartate + Glycerone-phosphate => Quinolinate + 2 H2O + Phosphate + H+ in the cytosol. Quinolinate Synthase (EC 2.5.1.72), encoded by saga:M5M_19155.
- ATP + NAD <=> NADP + ADP + H+ in the cytosol. Rxnbwi-19.X (EC 2.7.1.23), encoded by sau:SA0865.
- Nicotinate D-ribonucleoside + Phosphate <=> Niacin + H+ + Ribose 1-phosphate in the cytosol. Nicotinate D-ribonucleoside:orthophosphate ribosyltransferase (EC 2.4.2.1), encoded by sau:SA0131 or sau:SA1940.
- Nicotinate ribonucleotide + PPi <=> PRPP + Niacin in the cytosol. Nicotinate Phosphoribosyltransferase (EC 2.4.2.11), encoded by sau:SA1729 or aaxa:NCTC10138_01451.
- H2O + Nicotinamide <=> NH3 + Niacin in the cytosol. Nicotinamidase (EC 3.5.1.19, 3.5.1.4), encoded by tep:TepRe1_1603.
- N-Ribosylnicotinamide + Phosphate <=> Nicotinamide + H+ + Ribose 1-phosphate in the cytosol. N-Ribosylnicotinamide:orthophosphate ribosyltransferase (EC 2.4.2.1), encoded by sau:SA0131 or sau:SA1940.
- Deamido-NAD + ATP + NH3 => NAD + PPi + AMP + 2 H+ in the cytosol. Nad(+) Synthetase (EC 6.3.1.5, 6.3.5.1), encoded by sau:SA1728.
- Nicotinamide ribonucleotide + ATP <=> NAD + PPi in the cytosol. Atp:Nicotinamide-Nucleotide Adenylyltransferase, Nucleus (EC 2.7.7.1, 2.7.7.18), encoded by sau:SA1422 or smf:Smon_0517 or clt:CM240_1495 or mul:MUL_3692.
- ATP + Nicotinate ribonucleotide => PPi + Deamido-NAD in the cytosol. Atp:Nicotinamide-Nucleotide Adenylyltransferase, Nucleus (EC 2.7.7.1, 2.7.7.18), encoded by sau:SA1422 or smf:Smon_0517 or clt:CM240_1495 or mul:MUL_3692.
- H2O + N-Ribosylnicotinamide => H+ + Nicotinamide + beta-D-Ribofuranose in the cytosol. N-ribosylnicotinamide ribohydrolase (EC 3.2.2.-, 3.2.2.1), encoded by sje:AAV35_000745 or sau:SA2078.
- ATP + N-Ribosylnicotinamide <=> ADP + H+ + Nicotinamide ribonucleotide in the cytosol. ATP:N-ribosylnicotinamide 5'-phosphotransferase (EC 2.7.1.22), encoded by smf:Smon_0517.
- H2O + Nicotinamide ribonucleotide <=> NH3 + Nicotinate ribonucleotide in the cytosol. Nicotinamide-D-ribonucleotide amidohydrolase (EC 3.5.1.42), encoded by saut:SAI1T1_2009230.
- H2O + Nicotinate ribonucleotide => Phosphate + Nicotinate D-ribonucleoside in the cytosol. Nicotinate D-ribonucleotide phosphohydrolase (EC 3.1.3.5), encoded by sdp:NCTC12225_02140 or pgin:FRZ67_10295.
- H2O + Nicotinamide ribonucleotide <=> Phosphate + N-Ribosylnicotinamide in the cytosol. Nicotinamide ribonucleotide phosphohydrolase (EC 3.1.3.5), encoded by sdp:NCTC12225_02140 or pgin:FRZ67_10295.

Genes: sau:SA0131, sau:SA1940, saga:M5M_19155, sau:SA1729, aaxa:NCTC10138_01451, sau:SA1728, sau:SA1422, smf:Smon_0517, clt:CM240_1495, mul:MUL_3692, sje:AAV35_000745, sau:SA2078, saut:SAI1T1_2009230, sdp:NCTC12225_02140, pgin:FRZ67_10295, tep:TepRe1_1603, sau:SA0865